Tryptophan metabolism in an organism or community that the file does not name
Subsystem of 511145.12.PATRIC.KEGGprot.bhi (csbl/cdifficile_diet_interactions), a genome-scale metabolic model of an organism or community that the file does not name. It holds 8 reactions and 11 genes.
The model file names no subsystems; reactions are grouped by the subsystem or pathway that their identifiers have in BiGG, VMH, KEGG or MetaCyc, so a group may be only a fragment of its pathway.
The model names genes by KEGG entries, such as eco:b3708. These are probably homologs, not this organism's own genes.

reaction | equation | compartment | EC | gene rule | PMID
rxn00473_c: L-Tryptophan Indole-Lyase (Deaminating; Pyruvate-Forming) | L-Tryptophan + H2O ⇌ indol + Pyruvate + NH3 | cytosol | 4.1.99.1 | eco:b3708 | -
rxn02743_c: 2-Aminomuconate Aminohydrolase | o-Aminomuconate + H2O → 4-Oxalocrotonate + NH3 | cytosol | 3.5.99.5 | sufl:FIL70_14010 or foh:FORMA_06680 | -
rxn11962_c: Hydorogen-peroxide:hydrogen-peroxide oxidoreductase | 2 3-Hydroxyanthranilate + 4 O2 → 2 O2- + Cinnavalininate + 2 H2O2 + 2 H+ | cytosol | 1.11.1.21, 1.11.1.6 | eco:b1732 or eco:b3942 | -
rxn38702_c: Indole Acetamide Hydrolase | Indole-3-acetamide + H2O → Indoleacetate + NH3 | cytosol | 3.5.1.4 | vei:Veis_0353 or yin:CH53_3717 or cad:Curi_c17470 or lagg:B0E33_10030 | -
rxn32690_c: Aromatic-L-amino-acid decarboxylase | L-Tryptophan + H+ → Tryptamine + CO2 | cytosol | 4.1.1.105, 4.1.1.28 | mag:amb2852 | -
rxn03360_c: 5-Hydroxykynurenamine decarboxy-lyase | 5-Hydroxykynurenine + H+ → 5-Hydroxykynurenamine + CO2 | cytosol | 4.1.1.28 | mag:amb2852 | -
rxn01948_c: 5-Hydroxy-L-tryptophan decarboxy-lyase | 5-Hydroxy-L-tryptophan + H+ → Serotonin + CO2 | cytosol | 4.1.1.28 | mag:amb2852 | -
rxn33618_c: 2-Oxoadipate Dehydrogenase Complex | NAD + CoA + 2-Oxoadipate ⇌ NADH + CO2 + Glutaryl-CoA | cytosol | 1.2.4.2, 1.8.1.4, 2.3.1.61 | eco:b0726 | -

Genes: eco:b3708, sufl:FIL70_14010, foh:FORMA_06680, eco:b1732, eco:b3942, vei:Veis_0353, yin:CH53_3717, cad:Curi_c17470, lagg:B0E33_10030, mag:amb2852, eco:b0726